Clostridium difficile 630 (csbl/Jenior_CdifficileGENRE_2021): Lysine degradation
Organism: Clostridioides difficile 630
3 reactions and 3 genes.
The model file names no subsystems; reactions are grouped by the subsystem or pathway that their identifiers have in BiGG, VMH, KEGG or MetaCyc, so a group may be only a fragment of its pathway.

1. 6-Amino-2-oxohexanoate cyclation (rxn02916_c)
   2-Oxo-6-aminocaproate => H2O + H+ + delta1-Piperideine-2-carboxylate  (cytosol)

2. N2-(D-1-carboxylethyl)-L-lysine:NADP+ oxidoreductase (L-lysine-forming) (rxn00314_c), EC 1.5.1.16
   H2O + NADP + Lysopine <=> NADPH + Pyruvate + L-Lysine + H+  (cytosol)
   Genes: 272563_._8_._peg_._1567 or 272563_._8_._peg_._3434

3. L-lysine carboxy-lyase (cadaverine-forming) (rxn00322_c), EC 4.1.1.18
   L-Lysine + H+ => CO2 + Cadaverine  (cytosol)
   Genes: 272563_._8_._peg_._927

Genes: 272563_._8_._peg_._927, 272563_._8_._peg_._1567, 272563_._8_._peg_._3434